One subsystem of Prokaryote_Universal (emmamglass/reconstructor), a genome-scale metabolic model of an organism or community that the file does not name: 5 reactions.
The model file names no subsystems; reactions are grouped by the subsystem or pathway that their identifiers have in BiGG, VMH, KEGG or MetaCyc, so a group may be only a fragment of its pathway.

reaction | equation | compartment | EC | gene rule | PMID
L-leucine 5-hydroxylase | O2 + 2-Oxoglutarate + L-Leucine => CO2 + Succinate + 5-hydroxy-leucine | cytosol | - | - | -
rxn43679_c | O2 + 2-Oxoglutarate + 5-hydroxy-leucine => CO2 + Succinate + 2-amino-5,5-dihydroxy-4-methyl-pentanoic acid | cytosol | - | - | -
rxn40886_c | 2-amino-5,5-dihydroxy-4-methyl-pentanoic acid => 2 H2O + H+ + 3-methyl-delta1-pyrroline-5-carboxylic acid | cytosol | - | - | -
rxn47350_c | NADH + 2 H+ + 3-methyl-delta1-pyrroline-5-carboxylic acid <=> NAD + 4-methyl-proline | cytosol | - | - | -
rxn48191_c | O2 + H+ + NADH-P-OR-NOP + 4-methyl-proline <=> H2O + NAD(P)+ + 3-hydroxy-4-methyl-L-proline | cytosol | - | - | -

Subsystem: 4-methyl-proline biosynthesis